Organism: Homo sapiens
Category: Metabolic

Description
A triglyceride (TG, triacylglycerol, TAG, or triacylglyceride) is an ester derived from glycerol and three fatty acids. Triglycerides are the main constituents of body fat in humans and other animals, as well as vegetable fat. They are also present in the blood to enable the bidirectional transference of adipose fat and blood glucose from the liver, and are a major component of human skin oils. (Wikipedia) De novo biosynthesis of triglycerides is also known as the phosphatidic acid pathway, and it is mainly associated with the liver and adipose tissue. All membrane-localized enzymes are coloured dark green in the image. First, dihydroxyacetone phosphate (or glycerone phosphate) from glycolysis is used by the cytosolic enzyme glycerol-3-phosphate dehydrogenase [NAD(+)] to synthesize sn-glycerol 3-phosphate. Second, the mitochondrial outer membrane enzyme glycerol-3-phosphate acyltransferase esterifies an acyl-group to the sn-1 position of sn-glycerol 3-phosphate to form 1-acyl-sn-glycerol 3-phosphate (lysophosphatidic acid or LPA). The next three steps are localized to the endoplasmic reticulum membrane. The enzyme 1-acyl-sn-glycerol-3-phosphate acyltransferase converts LPA into phosphatidic acid (1,2-diacyl-sn-glycerol 3-phosphate) by esterifying an acyl-group to the sn-2 position of the glycerol backbone. Next, magnesium-dependent phosphatidate phosphatase catalyzes the conversion of phosphatidic acid into diacylglycerol. Last, the enzyme diacylglycerol O-acyltransferase synthesizes triacylglycerol from diacylglycerol and a fatty acyl-CoA.

Proteins
Glycerol-3-phosphate acyltransferase 1, mitochondrial (GPAM, Q9HCL2); Glycerol-3-phosphate dehydrogenase [NAD(+)], cytoplasmic (GPD1, P21695); 1-acyl-sn-glycerol-3-phosphate acyltransferase alpha (AGPAT1, Q99943); Diacylglycerol O-acyltransferase 1 (DGAT1, O75907); Phosphatidate phosphatase LPIN1 (LPIN1, Q14693)

Metabolites
Coenzyme A; DG(8:0/i-15:0/0:0); Dihydroxyacetone phosphate; Glycerol 3-phosphate; Hydrogen Ion; Isononadecanoyl-CoA; Isopentadecanoyl-CoA; LPA(8:0/0:0); NAD; NADH; Octanoyl-CoA; PA(8:0/i-15:0); Phosphate; TG(8:0/i-15:0/i-19:0); Water

Reactions
1. NADH + Dihydroxyacetone phosphate + Hydrogen Ion => NAD + Glycerol 3-phosphate; enzyme: Glycerol-3-phosphate dehydrogenase [NAD(+)], cytoplasmic (GPD1)
2. Octanoyl-CoA + Glycerol 3-phosphate => Coenzyme A + LPA(8:0/0:0); enzyme: Glycerol-3-phosphate acyltransferase 1, mitochondrial (GPAM)
3. LPA(8:0/0:0) + Isopentadecanoyl-CoA => Coenzyme A + PA(8:0/i-15:0); enzyme: 1-acyl-sn-glycerol-3-phosphate acyltransferase alpha (AGPAT1)
4. Water + PA(8:0/i-15:0) => DG(8:0/i-15:0/0:0) + Phosphate; enzyme: Phosphatidate phosphatase LPIN1 (LPIN1)
5. DG(8:0/i-15:0/0:0) + Isononadecanoyl-CoA => Coenzyme A + TG(8:0/i-15:0/i-19:0); enzyme: Diacylglycerol O-acyltransferase 1 (DGAT1)

Linked pathways
Glycolysis via Dihydroxyacetone phosphate

References
PMID 18238778, PMID 21873652, PMID 16214399, PMID 8944226, PMID 24549054, PMID 7772607, PMID 14702039, PMID 17974005

Pathway: De Novo Triacylglycerol Biosynthesis TG(8:0/i-15:0/i-19:0) (SMP0037628, PW038531)